Organism: Bos taurus
Category: Metabolic
Propagated by homology from PW038322

## Summary
A triglyceride (TG, triacylglycerol, TAG, or triacylglyceride) is an ester derived from glycerol and three fatty acids. Triglycerides are the main constituents of body fat in humans and other animals, as well as vegetable fat. They are also present in the blood to enable the bidirectional transference of adipose fat and blood glucose from the liver, and are a major component of human skin oils (Wikipedia). De novo biosynthesis of triglycerides is also known as the phosphatidic acid pathway, and it is mainly associated with the liver and adipose tissue. All membrane-localized enzymes are coloured dark green in the image. First, dihydroxyacetone phosphate (or glycerone phosphate) from glycolysis is used by the cytosolic enzyme glycerol-3-phosphate dehydrogenase [NAD(+)] to synthesize sn-glycerol 3-phosphate. Second, the mitochondrial outer membrane enzyme glycerol-3-phosphate acyltransferase esterifies an acyl-group to the sn-1 position of sn-glycerol 3-phosphate to form 1-acyl-sn-glycerol 3-phosphate (lysophosphatidic acid or LPA). The next three steps are localized to the endoplasmic reticulum membrane. The enzyme 1-acyl-sn-glycerol-3-phosphate acyltransferase converts LPA into phosphatidic acid (1,2-diacyl-sn-glycerol 3-phosphate) by esterifying an acyl-group to the sn-2 position of the glycerol backbone. Next, magnesium-dependent phosphatidate phosphatase catalyzes the conversion of phosphatidic acid into diacylglycerol. Last, the enzyme diacylglycerol O-acyltransferase synthesizes triacylglycerol from diacylglycerol and a fatty acyl-CoA.

## Proteins
Glycerol-3-phosphate dehydrogenase [NAD(+)], cytoplasmic (GPD1, Q5EA88); Dihydroxyacetone phosphate acyltransferase (GNPAT, A4IF87); Lipin 1 (LPIN1, E1BPE8); Diacylglycerol O-acyltransferase 1 (DGAT1, Q8MK44); 1-acyl-sn-glycerol-3-phosphate acyltransferase alpha (AGPAT1, Q95JH2)

## Metabolites
Anteisopentadecanoyl-CoA; Coenzyme A; DG(8:0/a-15:0/0:0); Dihydroxyacetone phosphate; Glycerol 3-phosphate; Hydrogen Ion; Isotridecanoyl-CoA; LPA(8:0/0:0); NAD; NADH; Octanoyl-CoA; PA(8:0/a-15:0); Phosphate; TG(8:0/a-15:0/i-13:0); Water

## Reactions and transport
1. NADH + Dihydroxyacetone phosphate + Hydrogen Ion => NAD + Glycerol 3-phosphate; catalyst: Glycerol-3-phosphate dehydrogenase [NAD(+)], cytoplasmic (GPD1)
2. Octanoyl-CoA + Glycerol 3-phosphate => Coenzyme A + LPA(8:0/0:0); catalyst: Dihydroxyacetone phosphate acyltransferase (GNPAT)
3. Transport: LPA(8:0/0:0) [Mitochondrial Outer Membrane] => LPA(8:0/0:0) [Endoplasmic Reticulum Membrane]
4. LPA(8:0/0:0) + Anteisopentadecanoyl-CoA => Coenzyme A + PA(8:0/a-15:0); catalyst: 1-acyl-sn-glycerol-3-phosphate acyltransferase alpha (AGPAT1)
5. Water + PA(8:0/a-15:0) => DG(8:0/a-15:0/0:0) + Phosphate; catalyst: Lipin 1 (LPIN1)
6. DG(8:0/a-15:0/0:0) + Isotridecanoyl-CoA => Coenzyme A + TG(8:0/a-15:0/i-13:0); catalyst: Diacylglycerol O-acyltransferase 1 (DGAT1)

## Linked pathways
Glycolysis via Dihydroxyacetone phosphate

## References
PMID 8944226

Pathway: De Novo Triacylglycerol Biosynthesis TG(8:0/a-15:0/i-13:0) (SMP0110236, PW111279)